Transport, extracellular in Citrobacter amalonaticus Y19 (part 2 of 2)
Subsystem of AGORA 1.03 Citrobacter amalonaticus Y19, a genome-scale metabolic model of Citrobacter amalonaticus Y19. It holds 239 reactions and 278 genes.

115. Glycine Reversible Transport via Proton Symport (GLYt2r)
   Glycine [extracellular space] + H+ [extracellular space] <=> Glycine [cytosol] + H+ [cytosol]
   Genes: g.240294.CDS.2569 or g.240294.CDS.3324

116. Guanosine Transport in via Proton Symport Reversible (GSNt2r)
   Guanosine [extracellular space] + H+ [extracellular space] <=> Guanosine [cytosol] + H+ [cytosol]
   Genes: g.240294.CDS.60

117. glutathione transport (GTHRDt2)
   Reduced glutathione [extracellular space] => Reduced glutathione [cytosol]

118. guanine transport in via proton symport (GUAt2)
   Guanine [extracellular space] + H+ [extracellular space] => Guanine [cytosol] + H+ [cytosol]

119. H2O Transport via Diffusion (H2Ot)
   H2O [extracellular space] <=> H2O [cytosol]
   Genes: unknown gene

120. h2s transport (diffusion) (H2St)
   Hydrogen sulfide [extracellular space] <=> Hydrogen sulfide [cytosol]

121. Hexadecanoate transport via proton symport (HDCAt2)
   H+ [extracellular space] + Hexadecanoate (n-C16:0) [extracellular space] => H+ [cytosol] + Hexadecanoate (n-C16:0) [cytosol]
   Genes: g.240294.CDS.4425

122. Heme transport via ABC system (HEMEti), EC 3.6.3.41
   ATP [cytosol] + H2O [cytosol] + Protoheme [extracellular space] => ADP [cytosol] + H+ [cytosol] + Protoheme [cytosol] + phosphate [cytosol]

123. hexanesulfonate transport via ABC system (HEXSabc)
   ATP [cytosol] + H2O [cytosol] + hexanesulfonate [extracellular space] => ADP [cytosol] + H+ [cytosol] + hexanesulfonate [cytosol] + phosphate [cytosol]
   Genes: g.240294.CDS.2254 and g.240294.CDS.2036 and g.240294.CDS.2386

124. Mercury (Hg+2) ABC transporter (HG2abc)
   ATP [cytosol] + H2O [cytosol] + Hg2+ [cytosol] => ADP [cytosol] + H+ [cytosol] + Hg2+ [extracellular space] + phosphate [cytosol]
   Genes: g.240294.CDS.922 or g.240294.CDS.1086

125. Histamine transport out via proton symport (HISTAt2)
   H+ [cytosol] + histamium [cytosol] => H+ [extracellular space] + histamium [extracellular space]

126. L-histidine transport via ABC system (HISabc), EC 3.6.3.21
   ATP [cytosol] + H2O [cytosol] + L-histidine [extracellular space] => ADP [cytosol] + H+ [cytosol] + L-histidine [cytosol] + phosphate [cytosol]
   Genes: g.240294.CDS.2046 or g.240294.CDS.2915 or g.240294.CDS.2671 or g.240294.CDS.2806

127. Hypoxanthine transport irreversible (HYXNti)
   Hypoxanthine [extracellular space] => Hypoxanthine [cytosol]
   Genes: g.240294.CDS.589 or g.240294.CDS.4615

128. L-idonate transport via proton symport, reversible (IDONt2r), EC 3.6.3
   H+ [extracellular space] + L-Idonate [extracellular space] <=> H+ [cytosol] + L-Idonate [cytosol]
   Genes: g.240294.CDS.1518

129. L-isoleucine transport via ABC system (ILEabc)
   ATP [cytosol] + H2O [cytosol] + L-isoleucine [extracellular space] => ADP [cytosol] + H+ [cytosol] + L-isoleucine [cytosol] + phosphate [cytosol]
   Genes: g.240294.CDS.943 or g.240294.CDS.664 or g.240294.CDS.480 or g.240294.CDS.248

130. L-isoleucine reversible transport via proton symport (ILEt2r)
   H+ [extracellular space] + L-isoleucine [extracellular space] <=> H+ [cytosol] + L-isoleucine [cytosol]
   Genes: g.240294.CDS.4216

131. Indole-3-acetate transport in via proton symport reversible (IND3ACt2r)
   H+ [extracellular space] + indole-3-acetate [extracellular space] <=> H+ [cytosol] + indole-3-acetate [cytosol]

132. Indole transport via proton symport, reversible (INDOLEt2r)
   H+ [extracellular space] + Indole [extracellular space] <=> H+ [cytosol] + Indole [cytosol]

133. Inosine Transport in via Proton Symport, Reversible (INSt2)
   H+ [extracellular space] + Inosine [extracellular space] <=> H+ [cytosol] + Inosine [cytosol]
   Genes: g.240294.CDS.4750 or g.240294.CDS.60

134. isethionate transport via ABC system (ISETACabc)
   ATP [cytosol] + H2O [cytosol] + Isethionic acid [extracellular space] => ADP [cytosol] + H+ [cytosol] + Isethionic acid [cytosol] + phosphate [cytosol]
   Genes: g.240294.CDS.2254 and g.240294.CDS.2036 and g.240294.CDS.2386

135. L-cysteate transport via ABC system (LCYSTabc)
   L-cysteate(1-) [extracellular space] + ATP [cytosol] + H2O [cytosol] => L-cysteate(1-) [cytosol] + ADP [cytosol] + H+ [cytosol] + phosphate [cytosol]
   Genes: g.240294.CDS.2254 and g.240294.CDS.2386 and g.240294.CDS.2036

136. L-leucine transport via ABC system (LEUabc)
   ATP [cytosol] + H2O [cytosol] + L-leucine [extracellular space] => ADP [cytosol] + H+ [cytosol] + L-leucine [cytosol] + phosphate [cytosol]
   Genes: g.240294.CDS.943 or g.240294.CDS.664 or g.240294.CDS.480 or g.240294.CDS.248 or (g.240294.CDS.648 or g.240294.CDS.89)

137. L-leucine reversible transport via proton symport (LEUt2r)
   H+ [extracellular space] + L-leucine [extracellular space] <=> H+ [cytosol] + L-leucine [cytosol]
   Genes: g.240294.CDS.4216

138. L-kynurenine transport in via proton symport reversible (LKYNRt2r)
   L-kynurenine [extracellular space] + H+ [extracellular space] <=> L-kynurenine [cytosol] + H+ [cytosol]

139. L-Lactate Reversible Transport via Proton Symport (L_LACt2r)
   H+ [extracellular space] + (S)-lactate [extracellular space] <=> H+ [cytosol] + (S)-lactate [cytosol]
   Genes: g.240294.CDS.4735 or g.240294.CDS.3204

140. na1[c]/malate symporter (MALNAt)
   (S)-malate(2-) [extracellular space] + Sodium [extracellular space] <=> (S)-malate(2-) [cytosol] + Sodium [cytosol]
   Genes: g.240294.CDS.1392 or g.240294.CDS.4408

141. maltohexaose transport via ABC system (MALTHXabc)
   ATP [cytosol] + H2O [cytosol] + Maltohexaose [extracellular space] => ADP [cytosol] + H+ [cytosol] + Maltohexaose [cytosol] + phosphate [cytosol]
   Genes: (g.240294.CDS.510 or g.240294.CDS.75 or g.240294.CDS.4874) or g.240294.CDS.495 or g.240294.CDS.880 or (g.240294.CDS.682 or g.240294.CDS.3971) or g.240294.CDS.437

142. Maltotriose transport via ABC system (MALTTRabc), EC 3.6.3
   ATP [cytosol] + H2O [cytosol] + maltotriose [extracellular space] => ADP [cytosol] + H+ [cytosol] + maltotriose [cytosol] + phosphate [cytosol]
   Genes: (g.240294.CDS.75 or g.240294.CDS.510 or g.240294.CDS.4874) or ((g.240294.CDS.682 or g.240294.CDS.3971) and g.240294.CDS.880 and g.240294.CDS.437 and g.240294.CDS.495)

143. maltose transport via ABC system (MALTabc), EC 3.6.3.19
   ATP [cytosol] + H2O [cytosol] + Maltose [extracellular space] => ADP [cytosol] + H+ [cytosol] + Maltose [cytosol] + phosphate [cytosol]
   Genes: (g.240294.CDS.4874 or g.240294.CDS.75 or g.240294.CDS.510) or (g.240294.CDS.3971 or g.240294.CDS.682) or g.240294.CDS.3626 or (g.240294.CDS.495 and g.240294.CDS.880 and g.240294.CDS.437)

144. maltose transport via PEP:Pyr PTS (MALTpts)
   Maltose [extracellular space] + Phosphoenolpyruvate [cytosol] => Maltose 6-phosphate [cytosol] + pyruvate [cytosol]
   Genes: (g.240294.CDS.75 or g.240294.CDS.510 or g.240294.CDS.4874) or ((g.240294.CDS.366 or g.240294.CDS.1046 or g.240294.CDS.770) and unknown gene and (g.240294.CDS.1181 or g.240294.CDS.4867) and (g.240294.CDS.1046 or g.240294.CDS.366 or g.240294.CDS.770))

145. L malate transport in via proton symport (MALt2)
   H+ [extracellular space] + (S)-malate(2-) [extracellular space] => H+ [cytosol] + (S)-malate(2-) [cytosol]
   Genes: g.240294.CDS.4408 or g.240294.CDS.1392

146. Mannose-6-phosphate transport via phosphate antiport (MAN6Pt6_2)
   D-Mannose 6-phosphate [extracellular space] + 2 phosphate [cytosol] => D-Mannose 6-phosphate [cytosol] + 2 phosphate [extracellular space]
   Genes: g.240294.CDS.4862

147. mannose transport via ABC transporter (MANabc)
   ATP [cytosol] + H2O [cytosol] + D-Mannose [extracellular space] => ADP [cytosol] + H+ [cytosol] + D-Mannose [cytosol] + phosphate [cytosol]

148. D-mannose transport via PEP:Pyr PTS (MANpts)
   D-Mannose [extracellular space] + Phosphoenolpyruvate [cytosol] => D-Mannose 6-phosphate [cytosol] + pyruvate [cytosol]
   Genes: (g.240294.CDS.1951 or g.240294.CDS.703) or (unknown gene and (g.240294.CDS.3395 or g.240294.CDS.1161 or g.240294.CDS.809) and (g.240294.CDS.1181 or g.240294.CDS.4867) and (g.240294.CDS.594 or g.240294.CDS.3733 or g.240294.CDS.1567) and (g.240294.CDS.3395 or g.240294.CDS.1161))

149. Melibiose transport in via symport, reversible (MELIBt2r)
   H+ [extracellular space] + Melibiose [extracellular space] <=> H+ [cytosol] + Melibiose [cytosol]
   Genes: g.240294.CDS.1472

150. L-methionyl-L-alanine transport via ABC system (METALAabc)
   ATP [cytosol] + H2O [cytosol] + L-methionyl-L-alanine [extracellular space] => ADP [cytosol] + H+ [cytosol] + L-methionyl-L-alanine [cytosol] + phosphate [cytosol]
   Genes: g.240294.CDS.3601 or (g.240294.CDS.4186 or g.240294.CDS.3267) or g.240294.CDS.3747 or (g.240294.CDS.973 or g.240294.CDS.3220 or g.240294.CDS.3640 or g.240294.CDS.3021) or (g.240294.CDS.3050 or g.240294.CDS.3240)

151. D-methionine transport via ABC system (METDabc)
   ATP [cytosol] + H2O [cytosol] + D-Methionine [extracellular space] => ADP [cytosol] + H+ [cytosol] + D-Methionine [cytosol] + phosphate [cytosol]
   Genes: (g.240294.CDS.3521 or g.240294.CDS.1164) and unknown gene and (g.240294.CDS.1335 or g.240294.CDS.3862 or g.240294.CDS.169)

152. L-methionine S-oxide transport via ABC system (METSOX1abc)
   ATP [cytosol] + H2O [cytosol] + L-Methionine Sulfoxide [extracellular space] => ADP [cytosol] + H+ [cytosol] + L-Methionine Sulfoxide [cytosol] + phosphate [cytosol]
   Genes: (g.240294.CDS.3521 or g.240294.CDS.1164) and unknown gene and (g.240294.CDS.1335 or g.240294.CDS.169 or g.240294.CDS.3862)

153. L-methionine-S-oxide reductase, reversible (METSOXR1r)
   L-Methionine Sulfoxide + Reduced thioredoxin <=> H2O + L-methionine + Oxidized thioredoxin  (cytosol)
   Genes: g.240294.CDS.2456

154. L-methionine R-oxide transport via ABC system (METSOX2abc)
   ATP [cytosol] + H2O [cytosol] + L-methionine-R-sulfoxide [extracellular space] => ADP [cytosol] + H+ [cytosol] + L-methionine-R-sulfoxide [cytosol] + phosphate [cytosol]
   Genes: (g.240294.CDS.1335 or g.240294.CDS.169 or g.240294.CDS.3862) and unknown gene and (g.240294.CDS.1164 or g.240294.CDS.3521)

155. L-methionine transport via ABC system (METabc)
   ATP [cytosol] + H2O [cytosol] + L-methionine [extracellular space] => ADP [cytosol] + H+ [cytosol] + L-methionine [cytosol] + phosphate [cytosol]
   Genes: unknown gene and (g.240294.CDS.1335 or g.240294.CDS.169 or g.240294.CDS.3862) and (g.240294.CDS.1164 or g.240294.CDS.3521)

156. mannitol transport via PEP:Pyr PTS (MNLpts)
   D-Mannitol [extracellular space] + Phosphoenolpyruvate [cytosol] => D-Mannitol 1-phosphate [cytosol] + pyruvate [cytosol]
   Genes: unknown gene and g.240294.CDS.3449 and (g.240294.CDS.4867 or g.240294.CDS.1181) and g.240294.CDS.3449 and g.240294.CDS.3449

157. manganese transport via ABC system (MNabc), EC 3.6.3.35
   ATP [cytosol] + H2O [cytosol] + Mn2+ [extracellular space] => ADP [cytosol] + H+ [cytosol] + Mn2+ [cytosol] + phosphate [cytosol]
   Genes: g.240294.CDS.2029 and g.240294.CDS.2926 and g.240294.CDS.2051 and g.240294.CDS.2222

158. manganese transport in via proton symport (MNt2)
   H+ [extracellular space] + Mn2+ [extracellular space] => H+ [cytosol] + Mn2+ [cytosol]
   Genes: g.240294.CDS.4161

159. MOPS transport via ABC system (MOPSabc)
   ATP [cytosol] + H2O [cytosol] + 3-(n-Morpholino)Propanesulfonic Acid [extracellular space] => ADP [cytosol] + H+ [cytosol] + 3-(n-Morpholino)Propanesulfonic Acid [cytosol] + phosphate [cytosol]
   Genes: g.240294.CDS.2036 and g.240294.CDS.2386 and g.240294.CDS.2254

160. methanesulfonate transport via ABC system (periplasm) (MSO3abc)
   ATP [cytosol] + H2O [cytosol] + methanesulfonate [extracellular space] => ADP [cytosol] + H+ [cytosol] + methanesulfonate [cytosol] + phosphate [cytosol]
   Genes: g.240294.CDS.2036 and g.240294.CDS.2386 and g.240294.CDS.2254

161. Nicotinic acid transport by proton symport reversible (NACt2r)
   H+ [cytosol] + Nicotinate [cytosol] <=> H+ [extracellular space] + Nicotinate [extracellular space]

162. sodium transport out via proton antiport (NAt3)
   H+ [extracellular space] + Sodium [cytosol] => H+ [cytosol] + Sodium [extracellular space]
   Genes: g.240294.CDS.3311

163. Transport of Ammonium ion (NH4tb)
   Ammonium [extracellular space] <=> Ammonium [cytosol]
   Genes: g.240294.CDS.3751

164. NMN permease (NMNP)
   NMN [extracellular space] => NMN [cytosol]
   Genes: g.240294.CDS.4700

165. nitrite transport in via proton symport, irreversible (NO2t2)
   H+ [extracellular space] + Nitrite [extracellular space] => H+ [cytosol] + Nitrite [cytosol]
   Genes: g.240294.CDS.3428 or g.240294.CDS.219 or g.240294.CDS.3972

166. nitrate transport in via proton symport (NO3t2)
   H+ [extracellular space] + Nitrate [extracellular space] => H+ [cytosol] + Nitrate [cytosol]
   Genes: g.240294.CDS.3972 or g.240294.CDS.219 or g.240294.CDS.3428

167. O2 Transport (Diffusion) (O2t)
   O2 [extracellular space] <=> O2 [cytosol]
   Genes: unknown gene

168. Octadecanoate transport via proton symport (OCDCAt2)
   H+ [extracellular space] + octadecanoate (n-C18:0) [extracellular space] => H+ [cytosol] + octadecanoate (n-C18:0) [cytosol]
   Genes: g.240294.CDS.4425

169. Lead (Pb+2) ABC transporter (PBt)
   ATP [cytosol] + H2O [cytosol] + Lead [cytosol] => ADP [cytosol] + H+ [cytosol] + Lead [extracellular space] + phosphate [cytosol]
   Genes: g.240294.CDS.1086 or g.240294.CDS.922

170. L-phenylalanine reversible transport via proton symport (PHEt2r)
   H+ [extracellular space] + L-phenylalanine [extracellular space] <=> H+ [cytosol] + L-phenylalanine [cytosol]
   Genes: g.240294.CDS.3976 and g.240294.CDS.4610

171. phosphate transport via ABC system (PIabc), EC 3.6.3.27
   ATP [cytosol] + H2O [cytosol] + phosphate [extracellular space] => ADP [cytosol] + H+ [cytosol] + 2 phosphate [cytosol]
   Genes: (g.240294.CDS.1477 or g.240294.CDS.4297) and g.240294.CDS.4447 and g.240294.CDS.4553 and g.240294.CDS.4535

172. Transport of Orthophosphate (PIt6b)
   H+ [extracellular space] + phosphate [extracellular space] <=> H+ [cytosol] + phosphate [cytosol]
   Genes: g.240294.CDS.47 or g.240294.CDS.3812

173. PIt7ir
   3 Sodium [extracellular space] + phosphate [extracellular space] => 3 Sodium [cytosol] + phosphate [cytosol]
   Genes: g.240294.CDS.4911

174. Pantothenate sodium symporter (PNTOt4)
   Sodium [extracellular space] + (R)-Pantothenate [extracellular space] => Sodium [cytosol] + (R)-Pantothenate [cytosol]
   Genes: g.240294.CDS.669

175. Diphosphate export via proton symport (PPIt2e)
   H+ [cytosol] + Diphosphate [cytosol] => H+ [extracellular space] + Diphosphate [extracellular space]
   Genes: g.240294.CDS.47 or g.240294.CDS.3812

176. 3-phenylpropionate transport via proton symport, reversible (PPPNt2r)
   H+ [extracellular space] + Phenylpropanoate [extracellular space] <=> H+ [cytosol] + Phenylpropanoate [cytosol]
   Genes: g.240294.CDS.1162

177. Transport of Proline via Pat4 (PROPAT4te)
   L-proline [extracellular space] <=> L-proline [cytosol]
   Genes: g.240294.CDS.3337 or g.240294.CDS.607

178. L-proline transport via ABC system (PROabc)
   ATP [cytosol] + H2O [cytosol] + L-proline [extracellular space] => ADP [cytosol] + H+ [cytosol] + phosphate [cytosol] + L-proline [cytosol]
   Genes: (g.240294.CDS.1195 or g.240294.CDS.2192) or g.240294.CDS.2655

179. L proline transport in via proton symport (PROt2)
   H+ [extracellular space] + L-proline [extracellular space] => H+ [cytosol] + L-proline [cytosol]
   Genes: g.240294.CDS.3337 or g.240294.CDS.607

180. Na+/Proline-L Symporter (PROt4)
   Sodium [extracellular space] + L-proline [extracellular space] => Sodium [cytosol] + L-proline [cytosol]
   Genes: g.240294.CDS.568

181. Putrescine-ABC transport (PTRCabc), EC 3.6.3.31
   ATP [cytosol] + H2O [cytosol] + Putrescine [extracellular space] => ADP [cytosol] + H+ [cytosol] + phosphate [cytosol] + Putrescine [cytosol]
   Genes: (g.240294.CDS.3956 or g.240294.CDS.2252) and g.240294.CDS.937 and (g.240294.CDS.2855 or g.240294.CDS.3568) and (g.240294.CDS.3256 or g.240294.CDS.2178) and (g.240294.CDS.2721 or g.240294.CDS.3631) and g.240294.CDS.798 and g.240294.CDS.581

182. putrescine transport in via proton symport (PTRCt2)
   H+ [extracellular space] + Putrescine [extracellular space] => H+ [cytosol] + Putrescine [cytosol]
   Genes: g.240294.CDS.2533

183. Pyridoxamine transport via ECF transporter (PYDAMabc)
   ATP [cytosol] + H2O [cytosol] + Pyridoxamine [extracellular space] => ADP [cytosol] + H+ [cytosol] + phosphate [cytosol] + Pyridoxamine [cytosol]

184. Pyridoxine transport via ECF transporter (PYDXNabc)
   ATP [cytosol] + H2O [cytosol] + Pyridoxine [extracellular space] => ADP [cytosol] + H+ [cytosol] + phosphate [cytosol] + Pyridoxine [cytosol]

185. Pyridoxal transport via ECF transporter (PYDXabc)
   ATP [cytosol] + H2O [cytosol] + Pyridoxal [extracellular space] => ADP [cytosol] + H+ [cytosol] + phosphate [cytosol] + Pyridoxal [cytosol]

186. L-rhamnose transport via proton symport (RMNt2)
   H+ [extracellular space] + L-Rhamnose [extracellular space] <=> H+ [cytosol] + L-Rhamnose [cytosol]
   Genes: g.240294.CDS.1923

187. salicin transport via PEP:Pyr PTS (SALCpts)
   Phosphoenolpyruvate [cytosol] + Salicin [extracellular space] => pyruvate [cytosol] + Salicin 6-phosphate [cytosol]
   Genes: unknown genes and (g.240294.CDS.4867 or g.240294.CDS.1181)

188. D sorbitol transport via PEPPyr PTS (SBTpts)
   Phosphoenolpyruvate [cytosol] + D-glucitol [extracellular space] => pyruvate [cytosol] + D-Sorbitol 6-phosphate [cytosol]
   Genes: unknown gene and (g.240294.CDS.2100 or g.240294.CDS.2484) and (g.240294.CDS.2978 or g.240294.CDS.2906) and g.240294.CDS.2447 and (g.240294.CDS.1181 or g.240294.CDS.4867)

189. L-serine reversible transport via proton symport (SERt2r)
   H+ [extracellular space] + L-serine [extracellular space] <=> H+ [cytosol] + L-serine [cytosol]
   Genes: g.240294.CDS.2569 or (g.240294.CDS.2220 or g.240294.CDS.3386 or g.240294.CDS.706 or g.240294.CDS.1915 or g.240294.CDS.791 or g.240294.CDS.4260)

190. Siroheme transport via ABC system (SHEMEabc)
   ATP [cytosol] + H2O [cytosol] + Siroheme [extracellular space] => ADP [cytosol] + H+ [cytosol] + phosphate [cytosol] + Siroheme [cytosol]

191. sulfate transport in via proton symport (SO4t2)
   H+ [extracellular space] + sulfate [extracellular space] <=> H+ [cytosol] + sulfate [cytosol]
   Genes: g.240294.CDS.2822

192. spermidine transport via ABC system (SPMDabc), EC 3.6.3.31
   ATP [cytosol] + H2O [cytosol] + Spermidine [extracellular space] => ADP [cytosol] + H+ [cytosol] + phosphate [cytosol] + Spermidine [cytosol]
   Genes: (g.240294.CDS.2855 or g.240294.CDS.3568) and (g.240294.CDS.2178 or g.240294.CDS.3256) and g.240294.CDS.581 and g.240294.CDS.798 and (g.240294.CDS.3631 or g.240294.CDS.2721) and (g.240294.CDS.3956 or g.240294.CDS.2252) and g.240294.CDS.937

193. Dopamine transport out via proton symport (SRTNt2)
   H+ [cytosol] + serotonin(1+) [cytosol] => H+ [extracellular space] + serotonin(1+) [extracellular space]

194. sucrose transport via PEP:Pyr PTS (SUCpts)
   Phosphoenolpyruvate [cytosol] + Sucrose [extracellular space] => pyruvate [cytosol] + Sucrose 6-phosphate [cytosol]
   Genes: (g.240294.CDS.1181 or g.240294.CDS.4867) and unknown gene and g.240294.CDS.4099 and g.240294.CDS.4099

195. sulfoacetate transport via ABC system (SULFACabc)
   ATP [cytosol] + H2O [cytosol] + sulfoacetate [extracellular space] => ADP [cytosol] + H+ [cytosol] + phosphate [cytosol] + sulfoacetate [cytosol]
   Genes: g.240294.CDS.2036 and g.240294.CDS.2386 and g.240294.CDS.2254

196. sulfate transport via ABC system (SULabc), EC 3.6.3.25
   ATP [cytosol] + H2O [cytosol] + sulfate [extracellular space] => ADP [cytosol] + H+ [cytosol] + phosphate [cytosol] + sulfate [cytosol]
   Genes: g.240294.CDS.4787 or (g.240294.CDS.4828 and g.240294.CDS.4695 and g.240294.CDS.4097 and g.240294.CDS.4908)

197. taurine transport via ABC system (TAURabc), EC 3.6.3.36
   ATP [cytosol] + H2O [cytosol] + Taurine [extracellular space] => ADP [cytosol] + H+ [cytosol] + phosphate [cytosol] + Taurine [cytosol]
   Genes: (g.240294.CDS.2254 and g.240294.CDS.2036 and g.240294.CDS.2386) or g.240294.CDS.4207 or g.240294.CDS.4581 or g.240294.CDS.4294

198. Thymidine Transport in via Proton Symport Reversible (THMDt2r)
   H+ [extracellular space] + Thymidine [extracellular space] <=> H+ [cytosol] + Thymidine [cytosol]
   Genes: g.240294.CDS.4750 or g.240294.CDS.60

199. thiamine transport via ABC system (THMabc)
   ATP [cytosol] + H2O [cytosol] + Thiamin [extracellular space] => ADP [cytosol] + H+ [cytosol] + phosphate [cytosol] + Thiamin [cytosol]
   Genes: g.240294.CDS.3493 and g.240294.CDS.3730 and g.240294.CDS.3615

200. L-threonine reversible transport via proton symport (THRt2r)
   H+ [extracellular space] + L-threonine [extracellular space] <=> H+ [cytosol] + L-threonine [cytosol]
   Genes: g.240294.CDS.1677

201. trehalose transport via PEP:Pyr PTS (TREpts), EC 2.7.1.69
   Phosphoenolpyruvate [cytosol] + Trehalose [extracellular space] => pyruvate [cytosol] + alpha,alpha-Trehalose 6-phosphate [cytosol]
   Genes: unknown gene and (g.240294.CDS.4867 or g.240294.CDS.1181) and g.240294.CDS.1452 and g.240294.CDS.1452

202. L-tryptophan reversible transport via proton symport (TRPt2r)
   H+ [extracellular space] + L-tryptophan [extracellular space] <=> H+ [cytosol] + L-tryptophan [cytosol]
   Genes: (g.240294.CDS.4654 or g.240294.CDS.710) or g.240294.CDS.3976

203. Tryptamine transport out via proton symport (TRYPTAt2)
   H+ [cytosol] + tryptaminium [cytosol] => H+ [extracellular space] + tryptaminium [extracellular space]

204. thiosulfate transport via ABC system (TSULabc), EC 3.6.3.25
   ATP [cytosol] + H2O [cytosol] + thiosulfate(2-) [extracellular space] => ADP [cytosol] + H+ [cytosol] + phosphate [cytosol] + thiosulfate(2-) [cytosol]
   Genes: g.240294.CDS.4097 or g.240294.CDS.4695

205. Tetradecanoate transport via proton symport (TTDCAt2)
   H+ [extracellular space] + tetradecanoate (n-C14:0) [extracellular space] => H+ [cytosol] + tetradecanoate (n-C14:0) [cytosol]
   Genes: g.240294.CDS.4425

206. Tyramine transport in via proton symport reversible (TYMt2r)
   H+ [extracellular space] + tyraminium [extracellular space] <=> H+ [cytosol] + tyraminium [cytosol]

207. L-tyrosine reversible transport via proton symport (TYRt2r)
   H+ [extracellular space] + L-tyrosine [extracellular space] <=> H+ [cytosol] + L-tyrosine [cytosol]
   Genes: g.240294.CDS.3976 or g.240294.CDS.3849

208. uracil transport in via proton symport (URAt2)
   H+ [extracellular space] + uracil [extracellular space] => H+ [cytosol] + uracil [cytosol]
   Genes: g.240294.CDS.1779

209. Uridine Transport in via Proton Symport Reversible (URIt2r)
   H+ [extracellular space] + Uridine [extracellular space] <=> H+ [cytosol] + Uridine [cytosol]
   Genes: g.240294.CDS.4750 or g.240294.CDS.60

210. L-valine transport via ABC system (VALabc)
   ATP [cytosol] + H2O [cytosol] + L-valine [extracellular space] => ADP [cytosol] + H+ [cytosol] + phosphate [cytosol] + L-valine [cytosol]
   Genes: g.240294.CDS.943 or g.240294.CDS.664 or g.240294.CDS.480 or g.240294.CDS.248

211. L-valine reversible transport via proton symport (VALt2r)
   H+ [extracellular space] + L-valine [extracellular space] <=> H+ [cytosol] + L-valine [cytosol]
   Genes: g.240294.CDS.4216

212. xanthine transport in via proton symport (XANt2)
   H+ [extracellular space] + Xanthine [extracellular space] => H+ [cytosol] + Xanthine [cytosol]
   Genes: g.240294.CDS.994 or g.240294.CDS.628

213. Xanthosine transport via proton symport (periplasm) (XTSNt2r)
   H+ [extracellular space] + xanthosine [extracellular space] <=> H+ [cytosol] + xanthosine [cytosol]
   Genes: g.240294.CDS.4922

214. D-xylose transport via ABC system (XYLabc)
   ATP [cytosol] + H2O [cytosol] + aldehydo-D-xylose [extracellular space] => ADP [cytosol] + H+ [cytosol] + phosphate [cytosol] + aldehydo-D-xylose [cytosol]
   Genes: g.240294.CDS.3692 and g.240294.CDS.3826 and g.240294.CDS.3836

215. D-Xylose Reversible Transport (XYLt)
   aldehydo-D-xylose [extracellular space] <=> aldehydo-D-xylose [cytosol]
   Genes: g.240294.CDS.84 or (g.240294.CDS.924 or g.240294.CDS.879)

216. zinc transport via ABC system (ZNabc), EC 3.6.3.5
   ATP [cytosol] + H2O [cytosol] + Zinc [extracellular space] => ADP [cytosol] + H+ [cytosol] + phosphate [cytosol] + Zinc [cytosol]
   Genes: g.240294.CDS.1077 and g.240294.CDS.1415 and g.240294.CDS.1999

217. Active Transport (r1088)
   Citrate [extracellular space] + H+ [extracellular space] <=> Citrate [cytosol] + H+ [cytosol]

218. Citrate transport via succinate antiport (CITt7)
   Citrate [extracellular space] + Succinate [cytosol] <=> Citrate [cytosol] + Succinate [extracellular space]
   Genes: g.240294.CDS.2449 or g.240294.CDS.2379

219. Succintate transport via proton symport (3 H) (SUCCt2_3)
   3 H+ [extracellular space] + Succinate [extracellular space] => 3 H+ [cytosol] + Succinate [cytosol]
   Genes: g.240294.CDS.779 and g.240294.CDS.4692

220. succinate transport via proton symport (SUCCt2r)
   H+ [extracellular space] + Succinate [extracellular space] <=> H+ [cytosol] + Succinate [cytosol]

221. Major Facilitator (Mfs) Tcdb:2.A.18.6.3 (r1144)
   L-glutamate(1-) [extracellular space] + Sodium [extracellular space] => L-glutamate(1-) [cytosol] + Sodium [cytosol]
   Genes: g.240294.CDS.122

222. Major Facilitator(MFS) TCDB:2.A.1.14.6 (r2137)
   Chloride [extracellular space] <=> Chloride [cytosol]
   Genes: g.240294.CDS.4395

223. cobalt transport in/out via permease (no H+) (COBALTt5)
   Co2+ [cytosol] <=> Co2+ [extracellular space]
   Genes: g.240294.CDS.3244

224. Cobalt transport via ABC system (Coabc)
   ATP [cytosol] + Co2+ [extracellular space] + H2O [cytosol] => ADP [cytosol] + Co2+ [cytosol] + H+ [cytosol] + phosphate [cytosol]

225. Copper transport via ABC system (Cuabc), EC 3.6.3.4
   ATP [cytosol] + Cu2+ [extracellular space] + H2O [cytosol] => ADP [cytosol] + Cu2+ [cytosol] + H+ [cytosol] + phosphate [cytosol]
   Genes: g.240294.CDS.1086 or g.240294.CDS.922

226. Copper export via ATPase (Cut1), EC 3.6.3, 3.6.3.4
   ATP [cytosol] + Cu2+ [cytosol] + H2O [cytosol] => ADP [cytosol] + Cu2+ [extracellular space] + H+ [cytosol] + phosphate [cytosol]
   Genes: g.240294.CDS.1086 or g.240294.CDS.922

227. H+/K+ Gastric/Non-Gastric P-ATPase And ABC ATPase (HKt), EC 3.6.3.10, 3.6.3.12
   ATP [cytosol] + H2O [cytosol] + potassium [extracellular space] => ADP [cytosol] + H+ [extracellular space] + potassium [cytosol] + phosphate [cytosol]
   Genes: g.240294.CDS.2685 or g.240294.CDS.2610 or g.240294.CDS.2751

228. potassium transport via uniport reversible (facilitated diffusion) (Kt1r)
   potassium [extracellular space] <=> potassium [cytosol]
   Genes: g.240294.CDS.1664 or g.240294.CDS.4745 or g.240294.CDS.4554

229. potassium proton antiporter irreversible (Kt3)
   H+ [extracellular space] + potassium [cytosol] => H+ [cytosol] + potassium [extracellular space]
   Genes: g.240294.CDS.3468 or g.240294.CDS.1809

230. L-lysine transport via ABC system (LYSabc), EC 3.6.3.21
   ATP [cytosol] + H2O [cytosol] + L-lysinium(1+) [extracellular space] => ADP [cytosol] + H+ [cytosol] + L-lysinium(1+) [cytosol] + phosphate [cytosol]
   Genes: g.240294.CDS.2142

231. L-lysine reversible transport via proton symport (LYSt2r)
   H+ [extracellular space] + L-lysinium(1+) [extracellular space] <=> H+ [cytosol] + L-lysinium(1+) [cytosol]
   Genes: g.240294.CDS.2701

232. L-lysine transport out via proton antiport (cytoplasm to extracellular) (LYSt3)
   H+ [extracellular space] + L-lysinium(1+) [cytosol] => H+ [cytosol] + L-lysinium(1+) [extracellular space]
   Genes: g.240294.CDS.4199 or g.240294.CDS.4076

233. magnesium transport via ABC system (MG2abc), EC 3.6.3.2
   ATP [cytosol] + H2O [cytosol] + magnesium [extracellular space] => ADP [cytosol] + H+ [cytosol] + magnesium [cytosol] + phosphate [cytosol]
   Genes: unknown gene

234. magnesium transport in/out via permease (no H+) (MGt5)
   magnesium [cytosol] <=> magnesium [extracellular space]
   Genes: g.240294.CDS.2719 or g.240294.CDS.3244

235. propionate transporter, irreversible (PPAt2)
   propionate [cytosol] => propionate [extracellular space]

236. propionate transport in via proton symport irreversible (PPAt2i)
   H+ [extracellular space] + propionate [extracellular space] => H+ [cytosol] + propionate [cytosol]

237. Propionate transport via proton symport reversible (PPAt2r)
   H+ [cytosol] + propionate [cytosol] <=> H+ [extracellular space] + propionate [extracellular space]

238. D-ribose transport out via ABC system (RIBABCte)
   ATP [cytosol] + H2O [cytosol] + D-ribose [cytosol] => ADP [cytosol] + H+ [cytosol] + phosphate [cytosol] + D-ribose [extracellular space]
   Genes: (g.240294.CDS.266 or g.240294.CDS.1904 or g.240294.CDS.2477 or g.240294.CDS.4251) and g.240294.CDS.4770 and (g.240294.CDS.127 or g.240294.CDS.1811 or g.240294.CDS.1517 or g.240294.CDS.4389 or g.240294.CDS.2614) and g.240294.CDS.4706

239. D-ribose transport via ABC system (RIBabc), EC 3.6.3.17
   ATP [cytosol] + H2O [cytosol] + D-ribose [extracellular space] => ADP [cytosol] + H+ [cytosol] + phosphate [cytosol] + D-ribose [cytosol]
   Genes: (g.240294.CDS.1811 or g.240294.CDS.127 or g.240294.CDS.2614 or g.240294.CDS.1517 or g.240294.CDS.4389) and g.240294.CDS.4706 and g.240294.CDS.4770 and (g.240294.CDS.1904 or g.240294.CDS.2477 or g.240294.CDS.4251 or g.240294.CDS.266)